BiGGr 562_33717, a genome-scale metabolic model of Escherichia coli (genome 562.33717): subsystems with one or two reactions
The model file names no subsystems; reactions are grouped by the subsystem or pathway that their identifiers have in BiGG, VMH, KEGG or MetaCyc, so a group may be only a fragment of its pathway.

Inorganic polyphosphates metabolism
- water + diphosphate(3-) → hydron + 2 hydrogenphosphate in the cytosol. inorganic diphosphatase, encoded by GPCPAJDF_01001 or GPCPAJDF_01238 or GPCPAJDF_03897.

Vitamins & Cofactor Biosynthesis
- (S)-malate(2-) + NAD(1-) ⇌ hydron + NADH(2-) + oxaloacetate(2-) in the cytosol. malate dehydrogenase (EC 1.1.1.299, 1.1.1.37), encoded by GPCPAJDF_00516.

Nicotinate and nicotinamide metabolism
- water + NAD(1-) → adenosine 5'-monophosphate(2-) + 2 hydron + NMN(-) in the cytosol. NAD diphosphatase (EC 3.6.1.22, 3.6.1.9), encoded by GPCPAJDF_04136 or GPCPAJDF_01323.

Cell Wall/Membrane/Envelope Metabolism
- phosphonatoenolpyruvate + UDP-N-acetyl-alpha-D-glucosamine(2-) → hydrogenphosphate + UDP-N-acetyl-3-O-(1-carboxylatovinyl)-alpha-D-glucosamine(3-) in the cytosol. UDP-N-acetylglucosamine 1-carboxyvinyltransferase, encoded by GPCPAJDF_00566.

Folate biosynthesis
- 2-amino-6-(hydroxymethyl)-7,8-dihydropteridin-4-ol + ATP(4-) → (2-amino-4-hydroxy-7,8-dihydropteridin-6-yl)methyl diphosphate(3-) + adenosine 5'-monophosphate(2-) + hydron in the cytosol. 6-hydroxymethyl-dihydropterin pyrophosphokinase, encoded by GPCPAJDF_03579.

Nucleotides and nucleic acids
- 2 water + dioxygen + 7H-purine-2,6,8-triol → 1-(5-hydroxy-2-oxo-2,3-dihydroimidazol-4-yl)urea + carbon dioxide + hydrogen peroxide in the cytosol. uricase (EC 1.7.3.3), no gene assigned.

Carbohydrate Metabolism
- ATP(4-) + D-tagatopyranose 1-phosphate(2-) → ADP(3-) + hydron + D-tagatofuranose 1,6-bisphosphate(4-) in the cytosol. Phosphofructokinase, encoded by GPCPAJDF_04215.

Pyrimidine metabolism
- L-aspartate(1-) + carbamoyl phosphate(2-) → N-carbamoyl-L-aspartate(2-) + hydron + hydrogenphosphate in the cytosol. aspartate carbamoyltransferase (EC 2.1.3.2), encoded by (GPCPAJDF_03880 and GPCPAJDF_03879) or GPCPAJDF_03879.

Amino Acid Metabolism
- water + O-phosphonato-L-homoserine(2-) → hydrogenphosphate + L-threonine zwitterion in the cytosol. threonine synthase, encoded by GPCPAJDF_03712.
- water + L-histidinol phosphate(1-) → L-histidinol(1+) + hydrogenphosphate in the cytosol. histidinol-phosphatase, encoded by GPCPAJDF_01725.

Galactose metabolism
- water + melibiose → alpha-D-galactose + D-glucopyranose in the cytosol. a-galactosidase (melibiose) (EC 3.2.1.20, 3.2.1.22), encoded by GPCPAJDF_04006.

Amino acids and related molecules
- water + 1-(5-phosphonato-beta-D-ribosyl)-5'-AMP(4-) → 1-(5-phospho-beta-D-ribosyl)-5-[(5-phospho-beta-D-ribosylamino)methylideneamino]imidazole-4-carboxamide(4-) in the cytosol. phosphoribosyl-AMP cyclohydrolase (EC 3.5.4.19), encoded by GPCPAJDF_01721.

ROS Detoxification
- 2 hydrogen peroxide → 2 water + dioxygen in the cytosol. catalase (EC 1.11.1.21, 1.11.1.6), encoded by GPCPAJDF_02009 or GPCPAJDF_04189.

Carbohydrates and related molecules
- ATP(4-) + D-gluconate → 6-phosphonatooxy-D-gluconate + ADP(3-) + hydron in the cytosol. gluconokinase (EC 2.7.1.12), encoded by GPCPAJDF_00316 or GPCPAJDF_03859.
- 2-hydroxy-3-oxopropanoate + hydron + NADH(2-) ⇌ D-glycerate + NAD(1-) in the cytosol. tartronate semialdehyde reductase (EC 1.1.1, 1.1.1.60), encoded by GPCPAJDF_03240 or GPCPAJDF_00630.

Alternate Carbon
- trans-aconitate(3-) + (S)-S-adenosyl-L-methionine → (2E)-3-(methoxycarbonyl)pent-2-enedioate(2-) + S-adenosyl-L-homocysteine zwitterion in the cytosol. Trans-aconitate methyltransferase (EC 2.1.1.144), encoded by GPCPAJDF_02226.
- trans-aconitate(3-) ⇌ cis-aconitate(3-) in the cytosol. aconitate isomerase (spontaneous) (EC 5.3.3.7), spontaneous (no gene).

Biomass and maintenance functions
- ATP(4-) + water → ADP(3-) + hydron + hydrogenphosphate in the cytosol. ATP maintenance requirement (EC 3.6.1.15, 3.6.1.3, 3.6.1.5), no gene assigned.

Benzoate degradation
- coenzyme A(4-) + 3-oxoadipyl-CoA(5-) → acetyl-CoA(4-) + succinyl-CoA(5-) in the cytosol. 3-oxoadipyl-CoA thiolase (EC 2.3.1.16, 2.3.1.174), encoded by GPCPAJDF_02348.

Glutathione metabolism
- 2 glutathionate(1-) + hydrogen peroxide → glutathione disulfide(2-) + 2 water in the cytosol. glutathione peridoxase (EC 1.11.1.9), encoded by GPCPAJDF_02031.

Vitamin B6 metabolism
- NADP(3-) + pyridoxine → hydron + NADPH(4-) + pyridoxal in the cytosol. Pyridoxine:NADP+4-oxidoreductase (EC 1.1.1.65), encoded by GPCPAJDF_02339.

Glycine, serine and threonine metabolism
- betaine aldehyde + water + NAD(1-) → glycine betaine + 2 hydron + NADH(2-) in the cytosol. betaine-aldehyde dehydrogenase (EC 1.2.1.8), encoded by GAP.

Alternate Carbon and Nitrogen source, Amines and Polyamines Metabolism
- betaine aldehyde + water + NADP(3-) → glycine betaine + 2 hydron + NADPH(4-) in the cytosol. betaine-aldehyde dehydrogenase (EC 1.2.1.8), encoded by GAP.

Other Amino Acid Metabolism
- choline + NAD(1-) → betaine aldehyde + hydron + NADH(2-) in the cytosol. choline dehydrogenase (EC 1.1.1, 1.1.1.1), encoded by GAP.